One subsystem of Lactobacillus rhamnosus E800 (Tjmoutinho/Lactobacillus), a genome-scale metabolic model of Lacticaseibacillus rhamnosus: 12 reactions and 13 genes.
The model file names no subsystems; reactions are grouped by the subsystem or pathway that their identifiers have in BiGG, VMH, KEGG or MetaCyc, so a group may be only a fragment of its pathway.

reaction | equation | compartment | EC | gene rule | PMID
Succinate-semialdehyde:NADP+ oxidoreductase | H2O + NADP + 4-Oxobutanoate → NADPH + Succinate + 2 H+ | cytosol | 1.2.1.16, 1.2.1.79 | 1457191_._3_._peg_._2890 | -
N-Acetyl-L-aspartate amidohydrolase | H2O + N-Acetyl-L-aspartate ⇌ Acetate + L-Aspartate | cytosol | 3.5.1.15 | 1457191_._3_._peg_._1249 | -
L-Aspartate:2-oxoglutarate aminotransferase | 2-Oxoglutarate + L-Aspartate ⇌ L-Glutamate + Oxaloacetate | cytosol | 2.6.1.1 | 1457191_._3_._peg_._2228 or 1457191_._3_._peg_._981 | -
L-Glutamate:ammonia ligase (ADP-forming) | ATP + NH3 + L-Glutamate → ADP + Phosphate + L-Glutamine + H+ | cytosol | 6.3.1.2 | 1457191_._3_._peg_._581 | -
L-Glutamate:NADP+ oxidoreductase (transaminating) | NADP + 2 L-Glutamate ⇌ NADPH + 2-Oxoglutarate + L-Glutamine + H+ | cytosol | 1.4.1.13 | 1457191_._3_._peg_._1926 and 1457191_._3_._peg_._1927 | -
L-Glutamate:NADP+ oxidoreductase (deaminating) | H2O + NADP + L-Glutamate ⇌ NADPH + NH3 + 2-Oxoglutarate + H+ | cytosol | 1.4.1.3, 1.4.1.4 | 1457191_._3_._peg_._265 | -
L-Citrulline:L-aspartate ligase (AMP-forming) | ATP + L-Aspartate + Citrulline ⇌ PPi + AMP + 2 H+ + L-Argininosuccinate | cytosol | 6.3.4.5 | 1457191_._3_._peg_._1195 | -
2-(Nomega-L-arginino)succinate arginine-lyase (fumarate-forming) | L-Argininosuccinate ⇌ L-Arginine + Fumarate | cytosol | 4.3.2.1 | 1457191_._3_._peg_._1194 | -
L-Aspartate ammonia-lyase | L-Aspartate ⇌ NH3 + Fumarate | cytosol | 3.5.1.38, 4.3.1.1 | 1457191_._3_._peg_._2535 | -
Succinate-semialdehyde:NAD+ oxidoreductase | H2O + NAD + 4-Oxobutanoate → NADH + Succinate + 2 H+ | cytosol | 1.2.1.16, 1.2.1.24 | 1457191_._3_._peg_._2890 | -
Carbon-dioxide:ammonia ligase (ADP-forming,carbamate-phosphorylating) | H2O + 2 ATP + CO2 + NH3 ⇌ 2 ADP + Phosphate + 3 H+ + Carbamoylphosphate | cytosol | 6.3.4.16, 6.3.4.16- | 1457191_._3_._peg_._1150 | -
L-Asparagine amidohydrolase | H2O + L-Asparagine → NH3 + L-Aspartate | cytosol | 3.5.1.1, 3.5.1.38 | 1457191_._3_._peg_._163 | -

Genes: 1457191_._3_._peg_._2890, 1457191_._3_._peg_._1194, 1457191_._3_._peg_._1249, 1457191_._3_._peg_._581, 1457191_._3_._peg_._1150, 1457191_._3_._peg_._265, 1457191_._3_._peg_._2228, 1457191_._3_._peg_._981, 1457191_._3_._peg_._1195, 1457191_._3_._peg_._1926, 1457191_._3_._peg_._1927, 1457191_._3_._peg_._163, 1457191_._3_._peg_._2535

Subsystem: Alanine, aspartate and glutamate metabolism